Pentose and glucuronate interconversions in Vallitalea sp S15
Subsystem of AGORA2 Vallitalea sp S15, a genome-scale metabolic model of Vallitalea sp S15, version 2.01. It holds 12 reactions and 12 genes.

reaction | equation | compartment | EC | gene rule | PMID
L-arabinitol:NADP oxidoreductase | L-arabinitol + NADP+ ⇌ L-arabinose + H+ + NADPH | cytosol | 1.1.1.21 | C1Y58_RS00895 | -
L-arabinose isomerase | L-arabinose ⇌ L-Ribulose | cytosol | 5.3.1.4 | C1Y58_RS18645 | -
glucuronate isomerase (D-glucuronate) | D-glucuronate ⇌ D-Fructuronate | cytosol | 5.3.1.12 | C1Y58_RS24795 or C1Y58_RS15780 | -
Mannonate oxidoreductase | D-Mannonate + NAD+ ⇌ D-Fructuronate + H+ + NADH | cytosol | 1.1.1.57 | C1Y58_RS15770 | -
glucuronate isomerase (D-galacturonate) | D-Galacturonate ⇌ D-Tagaturonate | cytosol | 5.3.1.12 | C1Y58_RS24795 or C1Y58_RS15780 | -
tagaturonate reductase | D-Altronate + NAD+ ⇌ H+ + NADH + D-Tagaturonate | cytosol | 1.1.1.58 | C1Y58_RS24805 | -
D-mannonate hydrolyase | D-Mannonate → 2-Dehydro-3-deoxy-D-gluconate + H2O | cytosol | 4.2.1.8 | C1Y58_RS15775 | -
2-dehydro-3-deoxygluconokinase | 2-Dehydro-3-deoxy-D-gluconate + ATP → 2-Dehydro-3-deoxy-D-gluconate 6-phosphate + ADP + H+ | cytosol | 2.7.1.178, 2.7.1.45 | C1Y58_RS11345 | -
L-ribulose-phosphate 4-epimerase | L-Ribulose 5-phosphate ⇌ D-xylulose 5-phosphate(2-) | cytosol | 5.1.3.4 | C1Y58_RS00225 or C1Y58_RS18630 | -
Rhamnulokinase | ATP + L-xylulose ⇌ ADP + H+ + L-Xylulose 1-phosphate | cytosol | 2.7.1.5 | C1Y58_RS11270 | -
UDPglucoseNAD+ oxidoreductase | H2O + 2 NAD+ + UDPglucose ⇌ 3 H+ + 2 NADH + UDP-D-glucuronate | cytosol | 1.1.1.22 | - | -
xylose isomerase | aldehydo-D-xylose ⇌ D-xylulose | cytosol | 5.3.1.5 | C1Y58_RS21895 | -

Genes: C1Y58_RS00895, C1Y58_RS18645, C1Y58_RS11345, C1Y58_RS24795, C1Y58_RS15780, C1Y58_RS15770, C1Y58_RS15775, C1Y58_RS00225, C1Y58_RS18630, C1Y58_RS11270, C1Y58_RS24805, C1Y58_RS21895